Cardiolipin Biosynthesis CL(20:2(11Z,14Z)/20:5(5Z,8Z,11Z,14Z,17Z)/20:4(5Z,8Z,11Z,14Z)/20:4(5Z,8Z,11Z,14Z)) (SMP0337548)

Organism: Mus musculus
Category: Metabolite Pathway / Metabolic

Description
Cardiolipin (CL) is an important component of the inner mitochondrial membrane where it constitutes about 20% of the total lipid composition. It is essential for the optimal function of numerous enzymes that are involved in mitochondrial energy metabolism (Wikipedia). Cardiolipin biosynthesis occurs mainly in the mitochondria, but there also exists an alternative synthesis route for CDP-diacylglycerol that takes place in the endoplasmic reticulum. This second route may supplement this pathway. All membrane-localized enzymes are coloured dark green in the image. First, dihydroxyacetone phosphate (or glycerone phosphate) from glycolysis is used by the cytosolic enzyme glycerol-3-phosphate dehydrogenase [NAD(+)] to synthesize sn-glycerol 3-phosphate. Second, the mitochondrial outer membrane enzyme glycerol-3-phosphate acyltransferase esterifies an acyl-group to the sn-1 position of sn-glycerol 3-phosphate to form 1-acyl-sn-glycerol 3-phosphate (lysophosphatidic acid or LPA). Third, the enzyme 1-acyl-sn-glycerol-3-phosphate acyltransferase converts LPA into phosphatidic acid (PA or 1,2-diacyl-sn-glycerol 3-phosphate) by esterifying an acyl-group to the sn-2 position of the glycerol backbone. PA is then transferred to the inner mitochondrial membrane to continue cardiolipin synthesis. Fourth, magnesium-dependent phosphatidate cytidylyltransferase catalyzes the conversion of PA into CDP-diacylglycerol. Fifth, CDP-diacylglycerol--glycerol-3-phosphate 3-phosphatidyltransferase synthesizes phosphatidylglycerophosphate (PGP). Sixth, phosphatidylglycerophosphatase and protein-tyrosine phosphatase dephosphorylates PGP to form phosphatidylglycerol (PG). Last, cardiolipin synthase catalyzes the synthesis of cardiolipin by transferring a phosphatidyl group from a second CDP-diacylglycerol to PG. It requires a divalent metal cation cofactor.

References
PMID 3027100, PMID 3755721, PMID 3015943, PMID 1721057, PMID 16682971, PMID 16141072